Phosphatidylcholine Biosynthesis PC(22:0/22:0) (SMP0063893, PW064901)

Organism: Arabidopsis thaliana
Category: Metabolite Pathway / Metabolic

Description:
Phosphatidylcholines (PC) are a class of phospholipids that incorporate a phosphocholine headgroup into a diacylglycerol backbone. They are the most abundant phospholipid in eukaryotic cell membranes and has both structural and signalling roles. In eukaryotes, there exist two phosphatidylcholine biosynthesis pathways: the Kennedy pathway and the methylation pathway. The Kennedy pathway begins with the direct phosphorylation of free choline into phosphocholine followed by conversion into CDP-choline and subsequently phosphatidylcholine. It is the major synthesis route in animals. The methylation pathway involves the 3 successive methylations of phosphoethanolamine to form phosphocholine which is then funnelled into the Kennedy pathway to make phosphatidylcholine. In plants, phosphatidylcholine biosynthesis is implemented using a mix between the two pathways. An alternative of the methylation pathway uses phosphatidylethanolamine as a starting compound, but no enzyme has been found in Arabidopsis to catalyze the first methylation to form phosphatidyl-N-methylethanolamine. Many enzymes involved in this pathway are localized to the cell membrane but are not drawn as such for clarity. Instead, they are indicated with a dark green colour and appear to be free floating in the cytosol. The first reaction of the Kennedy pathway involves the membrane-localized enzyme choline/ethanolamine kinase catalyzing the conversion of choline into phosphocholine. Second, choline-phosphate cytidylyltransferase catalyzes the conversion of phosphocholine to CDP-choline. Last, choline/ethanolaminephosphotransferase, localized to the cell membrane, catalyzes phosphatidylcholine biosynthesis from CDP-choline. It requires either magnesium or manganese ions as cofactors. Note that phosphatidylcholine can be converted to either phosphocholine by a non-specific phospholipase or converted to choline by phospholipase D. Phosphocholine can also be converted to choline via phosphoethanolamine/phosphocholine phosphatase. The methylation pathway begins with serine decarboxylase catalyzing the biosynthesis of ethanolamine from serine. It requires pyridoxal 5'-phosphate as a cofactor. Next, choline/ethanolamine kinase, localized to the cell membrane, catalyzes the conversion of ethanolamine to phosphoethanolamine. Phosphoethanolamine N-methyltransferase (PEAMT), located in the cytosol, then catalyzes three sequential N-methylation steps to convert phosphoethanolamine to phosphocholine. PEAMT uses S-adenosyl-L-methionine as a methyl donor. Phosphocholine then enters the Kennedy pathway. Alternatively, in a subpathway parallel to the Kennedy pathway, phosphoethanolamine can be converted into phosphatidylethanolamine. Phosphatidylethanolamine is also synthesized from phosphatidylserine in the endoplasmic reticulum by phosphatidylserine decarboxylase. Note that phosphatidylethanolamine can be converted to either phosphoethanolamine by a non-specific phospholipase or converted to ethanolamine by phospholipase D. The two methylated intermediates N-methylethanolamine phosphate and N-dimethylethanolamine phosphate can also undergo reactions parallel to the Kennedy pathway to form the methylated intermediates of phosphatidylethanolamine (otherwise catalyzed by phosphatidyl-N-methylethanolamine N-methyltransferase, localized to the endoplasmic reticulum membrane, to form phosphatidylcholine).

Reactions:
1. PS(22:0/22:0) => Carbon dioxide + PE(22:0/22:0); catalysed by phosphatidylserine decarboxylase proenzyme 3 (PSD3)
2. Transport: PE(22:0/22:0) [Endoplasmic Reticulum] => PE(22:0/22:0) [Cytoplasm]
3. Water + PE(22:0/22:0) => PA(22:0/22:0) + Ethanolamine; catalysed by phospholipase D alpha (PLDALPHA1)
4. Ethanolamine + Adenosine triphosphate => Adenosine diphosphate + Hydrogen Ion + O-Phosphoethanolamine; catalysed by choline/ethanolamine kinase (CK1); EC 2.7.1.82
5. O-Phosphoethanolamine + S-Adenosylmethionine => S-Adenosylhomocysteine + Hydrogen Ion + N-methylethanolamine phosphate; catalysed by phosphoethanolamine N-methyltransferase 1 (XPL1); EC 2.1.1.103
6. N-methylethanolamine phosphate + S-Adenosylmethionine => S-Adenosylhomocysteine + Hydrogen Ion + N-dimethylethanolamine phosphate; catalysed by phosphoethanolamine N-methyltransferase 1 (XPL1); EC 2.1.1.103
7. N-dimethylethanolamine phosphate + S-Adenosylmethionine => S-Adenosylhomocysteine + Hydrogen Ion + Phosphorylcholine; catalysed by phosphoethanolamine N-methyltransferase 1 (XPL1)
8. Water + Phosphorylcholine => Choline + Pyrophosphate; catalysed by phosphoethanolamine/phosphocholine phosphatase (PEPC1); EC 3.1.3.75
9. Choline + Adenosine triphosphate => Adenosine diphosphate + Phosphorylcholine; catalysed by choline/ethanolamine kinase (CK1)
10. Cytidine triphosphate + Phosphorylcholine => CDP-Choline + Pyrophosphate; catalysed by choline-phosphate cytidylyltransferase 1 (CCT1); EC 2.7.7.15
11. Cytidine triphosphate + Hydrogen Ion + N-dimethylethanolamine phosphate => CDP-N-dimethylethanolamine + Pyrophosphate; catalysed by choline-phosphate cytidylyltransferase 1 (CCT1); EC 2.7.7.-
12. Cytidine triphosphate + Hydrogen Ion + N-methylethanolamine phosphate => CDP-N-methylethanolamine + Pyrophosphate; catalysed by choline-phosphate cytidylyltransferase 1 (CCT1); EC 2.7.7.57
13. Cytidine triphosphate + O-Phosphoethanolamine => CDP-Ethanolamine + Pyrophosphate; catalysed by ethanolamine-phosphate cytidylyltransferase (PECT1); EC 2.7.7.14
14. Water + PE(22:0/22:0) => O-Phosphoethanolamine + DG(22:0/22:0/0:0); catalysed by non-specific phospholipase C4 (NPC4)
15. CDP-Ethanolamine + DG(22:0/22:0/0:0) => Cytidine monophosphate + PE(22:0/22:0); catalysed by choline/ethanolaminephosphotransferase 1 (AAPT1)
16. DG(22:0/22:0/0:0) + CDP-Choline => Cytidine monophosphate + PC(22:0/22:0) + Hydrogen Ion; catalysed by choline/ethanolaminephosphotransferase 1 (AAPT1); EC 2.7.8.2
17. Transport: PC(22:0/22:0) [Endoplasmic Reticulum] => PC(22:0/22:0) [Cytoplasm]
18. Water + PC(22:0/22:0) => DG(22:0/22:0/0:0) + Phosphorylcholine; catalysed by non-specific phospholipase C4 (NPC4)
19. CDP-N-dimethylethanolamine + DG(22:0/22:0/0:0) => Cytidine monophosphate + Hydrogen Ion + PE-NMe2(22:0/22:0); catalysed by choline/ethanolaminephosphotransferase 1 (AAPT1); EC 2.7.8.-
20. Transport: PE-NMe2(22:0/22:0) [Cytoplasm] => PE-NMe2(22:0/22:0) [Endoplasmic Reticulum]
21. PE-NMe2(22:0/22:0) + S-Adenosylmethionine => S-Adenosylhomocysteine + PC(22:0/22:0); catalysed by phosphatidyl-N-methylethanolamine N-methyltransferase (PLMT)
22. Water + PC(22:0/22:0) => PA(22:0/22:0) + Hydrogen Ion + Choline; catalysed by phospholipase D alpha (PLDALPHA1)
23. CDP-N-methylethanolamine + DG(22:0/22:0/0:0) => Cytidine monophosphate + Hydrogen Ion + PE-NMe(22:0/22:0); catalysed by choline/ethanolaminephosphotransferase 1 (AAPT1); EC 2.7.8.-
24. Transport: PE-NMe(22:0/22:0) [Cytoplasm] => PE-NMe(22:0/22:0) [Endoplasmic Reticulum]
25. PE-NMe(22:0/22:0) + S-Adenosylmethionine => S-Adenosylhomocysteine + PE-NMe2(22:0/22:0); catalysed by phosphatidyl-N-methylethanolamine N-methyltransferase (PLMT)
26. Hydrogen Ion + L-Serine => Ethanolamine + Carbon dioxide; catalysed by serine decarboxylase (EMB1075); EC 4.1.1.-

Proteins:
choline-phosphate cytidylyltransferase 1 (CCT1, Q9ZV56); choline/ethanolamine kinase (CK1, Q9M9H6); serine decarboxylase (EMB1075, Q9MA74); phosphoethanolamine/phosphocholine phosphatase (PEPC1, Q9FZ62); phosphoethanolamine N-methyltransferase 1 (XPL1, Q9FR44); phospholipase D alpha (PLDALPHA1, Q38882); phosphatidyl-N-methylethanolamine N-methyltransferase (PLMT, Q9SAH5); phosphatidylserine decarboxylase proenzyme 3 (PSD3, A4GNA8); non-specific phospholipase C4 (NPC4, Q9SRQ7); choline/ethanolaminephosphotransferase 1 (AAPT1, O82567); ethanolamine-phosphate cytidylyltransferase (PECT1, Q9ZVI9)

Metabolites:
Adenosine diphosphate; Adenosine triphosphate; CDP-Choline; CDP-Ethanolamine; CDP-N-dimethylethanolamine; CDP-N-methylethanolamine; Carbon dioxide; Choline; Cytidine monophosphate; Cytidine triphosphate; DG(22:0/22:0/0:0); Ethanolamine; Hydrogen Ion; L-Serine; N-dimethylethanolamine phosphate; N-methylethanolamine phosphate; O-Phosphoethanolamine; PA(22:0/22:0); PC(22:0/22:0); PE(22:0/22:0); PE-NMe(22:0/22:0); PE-NMe2(22:0/22:0); PS(22:0/22:0); Phosphorylcholine; Pyrophosphate; S-Adenosylhomocysteine; S-Adenosylmethionine; Water

References:
PMID 25966764, PMID 22024570, PMID 22791820, PMID 17189343, PMID 22303259, PMID 15147879, PMID 11461929, PMID 23995083